Growth in Saccharomyces cerevisiae S288C
Subsystem of Model Exported from COBRA Toolbox (hongzhonglu/yeast_GEM_multi_omics_analysis), a genome-scale metabolic model of Saccharomyces cerevisiae S288C. It holds 9 reactions.

1. lipid pseudoreaction - merge (r_2108)
   lipid backbone + lipid chain => lipid  (cytoplasm)
   Note: pseudo-reaction part of the SLIMEr formalism (PR #112); units in mg/gDWh

2. biomass pseudoreaction (r_4041)
   55.3 ATP + 55.3 H2O + lipid + protein + carbohydrate + RNA + DNA + cofactor + ion => 55.3 ADP + biomass + 55.3 H+ + 55.3 phosphate  (cytoplasm)

3. non-growth associated maintenance reaction (r_4046)
   ATP + H2O => ADP + H+ + phosphate  (cytoplasm)

4. protein pseudoreaction (r_4047)
   0.527012 Ala-tRNA(Ala) + 0.184592 Arg-tRNA(Arg) + 0.11682 Asn-tRNA(Asn) + 0.341731 Asp-tRNA(Asp) + 0.00758126 Cys-tRNA(Cys) + 0.12107 Gln-tRNA(Gln) + 0.34667 Glu-tRNA(Glu) + 0.333575 Gly-tRNA(Gly) + 0.0761572 His-tRNA(His) + 0.22135 Ile-tRNA(Ile) + 0.340467 Leu-tRNA(Leu) + 0.328751 Lys-tRNA(Lys) + 0.0582379 Met-tRNA(Met) + 0.153808 Phe-tRNA(Phe) + 0.189187 Pro-tRNA(Pro) + 0.212964 Ser-tRNA(Ser) + 0.219857 Thr-tRNA(Thr) + 0.0326224 Trp-tRNA(Trp) + 0.117165 Tyr-tRNA(Tyr) + 0.30394 Val-tRNA(Val) => 0.527012 tRNA(Ala) + 0.184592 tRNA(Arg) + 0.11682 tRNA(Asn) + 0.341731 tRNA(Asp) + 0.00758126 tRNA(Cys) + 0.12107 tRNA(Gln) + 0.34667 tRNA(Glu) + 0.333575 tRNA(Gly) + 0.0761572 tRNA(His) + 0.22135 tRNA(Ile) + 0.340467 tRNA(Leu) + 0.328751 tRNA(Lys) + 0.0582379 tRNA(Met) + 0.153808 tRNA(Phe) + 0.189187 tRNA(Pro) + 0.212964 tRNA(Ser) + 0.219857 tRNA(Thr) + 0.0326224 tRNA(Trp) + 0.117165 tRNA(Tyr) + 0.30394 tRNA(Val) + protein  (cytoplasm)

5. carbohydrate pseudoreaction (r_4048)
   0.748515 (1->3)-beta-D-glucan + 0.250092 (1->6)-beta-D-glucan + 0.361415 glycogen + 0.71094 mannan + 0.138276 trehalose => carbohydrate  (cytoplasm)

6. RNA pseudoreaction (r_4049)
   0.0445348 AMP + 0.0432762 CMP + 0.0445348 GMP + 0.0579921 UMP => RNA  (cytoplasm)

7. DNA pseudoreaction (r_4050)
   0.0036 dAMP + 0.0024 dCMP + 0.0024 dGMP + 0.0036 dTMP => DNA  (cytoplasm)

8. cofactor pseudoreaction (r_4598)
   0.00019 CoA + 1e-05 FAD + 0.00265 NAD + 0.00015 NADH + 0.00057 NADP(+) + 0.0027 NADPH + 0.00099 riboflavin + 1.2e-06 TDP + 6.34e-05 THF + 1e-06 heme a => cofactor  (cytoplasm)
   Note: added for BiomassUpdate (PR #174)

9. ion pseudoreaction (r_4599)
   3.04e-05 iron(2+) + 0.00363 potassium + 0.00397 sodium + 0.02 sulphate + 0.00129 chloride + 0.00273 Mn(2+) + 0.000748 Zn(2+) + 0.000217 Ca(2+) + 0.00124254 Mg(2+) + 0.000659 Cu2(+) => ion  (cytoplasm)
   Note: added for BiomassUpdate (PR #174)